1261065.4 (emmamglass/bacterialvaginosis_interactions): Ubiquinone and other terpenoid-quinone biosynthesis
Organism: Gardnerella vaginalis JCP8070
7 reactions and 4 genes.
The model file names no subsystems; reactions are grouped by the subsystem or pathway that their identifiers have in BiGG, VMH, KEGG or MetaCyc, so a group may be only a fragment of its pathway.
Gene identifiers with a prefix, such as gvh:HMPREF9231_0993, appear to be sequence matches in KEGG and can belong to other species.

- 1-4-Dihydroxy-2-naphthoate + Phytyl diphosphate → Demethylphylloquinone + PPi + CO2 + 2 H+ in the cytosol. rxn04673 (EC 2.5.1.-), encoded by gvh:HMPREF9231_0993.
- S-Adenosyl-L-methionine + Demethylphylloquinone → Vitamin K1 + S-Adenosyl-homocysteine + H+ in the cytosol. rxn04674 (EC 2.1.1.163), encoded by limn:HKT17_03515.
- 2-Polyprenyl-6-methoxy-1,4-benzoquinone + S-Adenosyl-L-methionine ⇌ 2-Polyprenyl-3-methyl-6-methoxy-1,4-benzoquinone + S-Adenosyl-homocysteine + H+ in the cytosol. R08774 (EC 2.1.1.201), encoded by limn:HKT17_03515.
- S-Adenosyl-L-methionine + 2dmmq7 ⇌ mql7 + S-Adenosyl-homocysteine + H+ in the cytosol. S-Adenosyl-L-Methione:Demethylmenaquinone Methyltransferase (EC 2.1.1.163), encoded by limn:HKT17_03515.
- Demethylmenaquinol + S-Adenosyl-L-methionine ⇌ Menaquinol + S-Adenosyl-homocysteine + H+ in the cytosol. S-adenosyl-L-methione:demethylmenaquinol methyltransferase (EC 2.1.1.163), encoded by limn:HKT17_03515.
- 2-Octaprenyl-6-methoxy-1,4-benzoquinone + S-Adenosyl-L-methionine → 2-Octaprenyl-3-methyl-6-methoxy-1,4-benzoquinone + S-Adenosyl-homocysteine + H+ in the cytosol. rxn03397_c (EC 2.1.1.201), encoded by limn:HKT17_03515.
- L-Tyrosine + 2-Oxoglutarate ⇌ p-hydroxyphenylpyruvate + L-Glutamate in the cytosol. Tyrosine Transaminase (EC 2.6.1.1, 2.6.1.5, 2.6.1.57), encoded by gvg:HMPREF0421_21299 or gvg:HMPREF0421_20325.